De Novo Triacylglycerol Biosynthesis TG(18:0/20:1(11Z)/18:4(6Z,9Z,12Z,15Z)) (SMP0152337)

Organism: Bos taurus
Category: Metabolite Pathway / Metabolic
Propagated by homology from SMP0018503

Description:
A triglyceride (TG, triacylglycerol, TAG, or triacylglyceride) is an ester derived from glycerol and three fatty acids. Triglycerides are the main constituents of body fat in humans and other animals, as well as vegetable fat. They are also present in the blood to enable the bidirectional transference of adipose fat and blood glucose from the liver, and are a major component of human skin oils. (Wikipedia) De novo biosynthesis of triglycerides is also known as the phosphatidic acid pathway, and it is mainly associated with the liver and adipose tissue. All membrane-localized enzymes are coloured dark green in the image. First, dihydroxyacetone phosphate (or glycerone phosphate) from glycolysis is used by the cytosolic enzyme glycerol-3-phosphate dehydrogenase [NAD(+)] to synthesize sn-glycerol 3-phosphate. Second, the mitochondrial outer membrane enzyme glycerol-3-phosphate acyltransferase esterifies an acyl-group to the sn-1 position of sn-glycerol 3-phosphate to form 1-acyl-sn-glycerol 3-phosphate (lysophosphatidic acid or LPA). The next three steps are localized to the endoplasmic reticulum membrane. The enzyme 1-acyl-sn-glycerol-3-phosphate acyltransferase converts LPA into phosphatidic acid (1,2-diacyl-sn-glycerol 3-phosphate) by esterifying an acyl-group to the sn-2 position of the glycerol backbone. Next, magnesium-dependent phosphatidate phosphatase catalyzes the conversion of phosphatidic acid into diacylglycerol. Last, the enzyme diacylglycerol O-acyltransferase synthesizes triacylglycerol from diacylglycerol and a fatty acyl-CoA.

Proteins:
Glycerol-3-phosphate dehydrogenase [NAD(+)], cytoplasmic (GPD1, Q5EA88)

Metabolites:
Coenzyme A; DG(18:0/20:1(11Z)/0:0); Dihydroxyacetone phosphate; Glycerol 3-phosphate; Gondoyl-CoA; Hydrogen Ion; LysoPA(18:0/0:0); NAD; NADH; PA(18:0/20:1(11Z)); Phosphate; Stearidonoyl-CoA; Stearoyl-CoA; TG(18:0/20:1(11Z)/18:4(6Z,9Z,12Z,15Z)); Water

Reactions among these elements:
1. Dihydroxyacetone phosphate + NADH => Glycerol 3-phosphate + NAD; catalysed by Glycerol-3-phosphate dehydrogenase [NAD(+)], cytoplasmic (GPD1)
2. Stearoyl-CoA + Glycerol 3-phosphate => Coenzyme A + LysoPA(18:0/0:0); catalysed by Glycerol-3-phosphate acyltransferase (GNPAT), glycerol-3-phosphate acyltransferase
3. LysoPA(18:0/0:0) + Gondoyl-CoA => Coenzyme A + PA(18:0/20:1(11Z)); catalysed by 1-Acyl-sn-glycerol-3-phosphate acyltransferase (AGPAT1)
4. PA(18:0/20:1(11Z)) + Water => DG(18:0/20:1(11Z)/0:0) + Phosphate; catalysed by Phosphatidate phosphatase
5. DG(18:0/20:1(11Z)/0:0) + Stearidonoyl-CoA => TG(18:0/20:1(11Z)/18:4(6Z,9Z,12Z,15Z)) + Coenzyme A; catalysed by Diacylglycerol O-acyltransferase

References:
PMID 16305752, PMID 16276094, PMID 11860120, PMID 19393038, PMID 11827942, PMID 12077321